Tyrosine in an organism or community that the file does not name
Subsystem of iPC815 (SBRG/bigg_models_data), a genome-scale metabolic model of an organism or community that the file does not name. It holds 17 reactions and 16 genes.

- D-Erythrose 4-phosphate + H2O + Phosphoenolpyruvate => Phosphate + 2-Dehydro-3-deoxy-D-arabino-heptonate 7-phosphate in the cytosol. 3-deoxy-D-arabino-heptulosonate 7-phosphate synthetase (EC 2.5.1.54), encoded by YPO3286.
- 2-Dehydro-3-deoxy-D-arabino-heptonate 7-phosphate => 3-Dehydroquinate + Phosphate in the cytosol. 3-dehydroquinate synthase (EC 4.2.3.4), encoded by YPO0152.
- L-Phenylalanine + 2-Oxoglutarate <=> L-Glutamate + Phenylpyruvate in the cytosol. phenylalanine transaminase (EC 2.6.1.1, 2.6.1.5, 2.6.1.57), encoded by (YPO1410) or (YPO0322) or (YPO3899).
- L-Tyrosine + 2-Oxoglutarate <=> 3-(4-Hydroxyphenyl)pyruvate + L-Glutamate in the cytosol. tyrosine transaminase (EC 2.6.1.1, 2.6.1.5, 2.6.1.57), encoded by (YPO0322) or (YPO1410).
- 3-Dehydroshikimate + H+ + Nicotinamide adenine dinucleotide phosphate - reduced <=> Nicotinamide adenine dinucleotide phosphate + Shikimate in the cytosol. shikimate dehydrogenase (EC 1.1.1.25, 1.1.1.282), encoded by (YPO0246) or (YPO1610).
- ATP + Shikimate => ADP + H+ + Shikimate 5-phosphate in the cytosol. shikimate kinase (EC 2.7.1.71), encoded by YPO3215.
- Phosphoenolpyruvate + Shikimate 5-phosphate <=> 5-O-(1-Carboxyvinyl)-3-phosphoshikimate + Phosphate in the cytosol. 3-phosphoshikimate 1-carboxyvinyltransferase (EC 2.5.1.19), encoded by YPO1390.
- 5-O-(1-Carboxyvinyl)-3-phosphoshikimate => Phosphate + chorismate in the cytosol. chorismate synthase (EC 4.2.3.5), encoded by YPO2751.
- chorismate + L-Glutamine => L-Glutamate + H+ + pyruvate + Anthranilate in the cytosol. anthranilate synthase (EC 4.1.3.27), encoded by (YPO2206) and (YPO2208).
- Anthranilate + 5-Phospho-alpha-D-ribose 1-diphosphate => Diphosphate + N-(5-Phospho-D-ribosyl)anthranilate in the cytosol. anthranilate phosphoribosyltransferase (EC 2.4.2.18), encoded by YPO2206.
- N-(5-Phospho-D-ribosyl)anthranilate => 1-(2-Carboxyphenylamino)-1-deoxy-D-ribulose 5-phosphate in the cytosol. phosphoribosylanthranilate isomerase (irreversible) (EC 5.3.1.24), encoded by YPO2205.
- H+ + 1-(2-Carboxyphenylamino)-1-deoxy-D-ribulose 5-phosphate => C-(3-Indolyl)-glycerol 3-phosphate + CO2 + H2O in the cytosol. indole-3-glycerol-phosphate synthase (EC 4.1.1.48), encoded by YPO2205.
- C-(3-Indolyl)-glycerol 3-phosphate + L-Serine => H2O + L-Tryptophan + glyceraldehyde 3-phosphate in the cytosol. tryptophan synthase (indoleglycerol phosphate) (EC 4.2.1.20), encoded by (YPO2203) and (YPO2204).
- C-(3-Indolyl)-glycerol 3-phosphate => glyceraldehyde 3-phosphate + Indole in the cytosol. tryptophan synthase (indoleglycerol phosphate) (EC 4.1.2.8, 4.2.1.20), encoded by (YPO2203) and (YPO2204).
- Indole + L-Serine => H2O + L-Tryptophan in the cytosol. tryptophan synthase (indole) (EC 4.2.1.122, 4.2.1.20), encoded by (YPO2203) and (YPO2204).
- chorismate => Prephenate in the cytosol. chorismate mutase (EC 5.4.99.5), encoded by YPO3285.
- Nicotinamide adenine dinucleotide + Prephenate => CO2 + 3-(4-Hydroxyphenyl)pyruvate + Nicotinamide adenine dinucleotide - reduced in the cytosol. prephenate dehydrogenase (EC 1.3.1.12), encoded by YPO3285.

Genes: YPO2206, YPO2208, YPO3285, YPO2751, YPO3286, YPO0152, YPO2205, YPO1410, YPO0322, YPO3899, YPO1390, YPO0246, YPO1610, YPO3215, YPO2203, YPO2204